Path2Models BMID000000142184: Porphyrin and chlorophyll metabolism
Organism: Pseudomonas putida HB3267
47 reactions and 39 genes.
The model assigns no subsystems; reactions are grouped by the KEGG pathway of their KEGG reaction, so a group may be only a fragment of its pathway. Arrows are two-way because the pipeline did not curate directions.

1. protoheme IX farnesyltransferase (MNXR55622_i), EC 2.5.1.-
   H2O + heme b + Farnesyl diphosphate <-> diphosphate(3-) + ferroheme o  (intracellular)
   Genes: B479_00880 or B479_04550

2. R07412 (MNXR2936_i)
   ferroheme o <-> heme a  (intracellular)
   Genes: B479_00875

3. L-glutamate:tRNA(Glu) ligase (AMP-forming) (MNXR48752_i), EC 6.1.1.17, 6.1.1.24
   ATP + L-glutamate + tRNA(Glu) <-> diphosphate(3-) + AMP + L-glutamyl-tRNA(Glu)  (intracellular)
   Genes: B479_07570

4. L-glutamate-semialdehyde: NADP+ oxidoreductase(L-glutamyl-tRNA(Glu)-forming) (MNXR48203_i), EC 1.2.1.70
   H(+) + NADPH + L-glutamyl-tRNA(Glu) <-> (S)-4-amino-5-oxopentanoic acid zwitterion + NADP(+) + tRNA(Glu)  (intracellular)
   Genes: B479_04155

5. (S)-4-Amino-5-oxopentanoate 4,5-aminomutase (MNXR2422_i), EC 5.4.3.8
   5-aminolevulinate <-> (S)-4-amino-5-oxopentanoic acid zwitterion  (intracellular)
   Genes: B479_23370

6. R05812 (MNXR55165_i), EC 1.3.1.54
   H(+) + cobalt-precorrin-6A + NADPH <-> NADP(+) + cobalt-dihydro-precorrin 6  (intracellular)
   Genes: B479_23615

7. precorrin-6Y:NADP+ oxidoreductase (MNXR32809_i), EC 1.3.1.54
   H(+) + H(+) + precorrin-6A + NADPH <-> NADP(+) + precorrin-6B  (intracellular)
   Genes: B479_23615

8. S-Adenosyl-L-methionine:1-precorrin-6Y C5,15-methyltransferase (C-12-decarboxylating) (MNXR32100_i), EC 2.1.1.132
   2 H(+) + CO(2) + precorrin-8X(7-) + 2 S-adenosyl-L-homocysteine <-> 2 S-adenosyl-L-methionine + precorrin-6B  (intracellular)
   Genes: B479_23605

9. coproporphyrinogen-III:S-adenosyl-L-methionine oxidoreductase(decarboxylating) (MNXR1273_i), EC 1.3.99.22
   2 CO(2) + 2 5'-deoxyadenosine + protoporphyrinogen(2-) + 2 L-methionine zwitterion <-> 2 S-adenosyl-L-methionine + coproporphyrinogen III(4-)  (intracellular)
   Genes: B479_18175 or B479_24975 or B479_00695

10. S-adenosyl-L-methionine:uroporphyrin-III C-methyltransferase (MNXR32574_i), EC 2.1.1.107
   H(+) + 2 S-adenosyl-L-homocysteine + dihydrosirohydrochlorin <-> 2 S-adenosyl-L-methionine + uroporphyrinogen III(8-)  (intracellular)
   Genes: B479_01320 or B479_08065 or B479_16960

11. S-adenosyl-L-methionine:cobalt-factor-II C20-methyltransferase (MNXR59918_i), EC 2.1.1.151
   H(+) + S-adenosyl-L-homocysteine + cobalt-factor III <-> S-adenosyl-L-methionine + cobalt-sirohydrochlorin  (intracellular)
   Genes: B479_23590

12. R05809 (MNXR30917_i), EC 2.1.1.131
   S-adenosyl-L-homocysteine + cobalt-precorrin 4 <-> S-adenosyl-L-methionine + cobalt-precorrin 3  (intracellular)
   Genes: B479_23585

13. cobalt-precorrin-4 methyltransferase (MNXR30918_i), EC 2.1.1.133
   H(+) + S-adenosyl-L-homocysteine + cobalt-precorrin 5 <-> S-adenosyl-L-methionine + cobalt-precorrin 4  (intracellular)
   Genes: B479_14310

14. S-adenosyl-L-methionine:precorrin-4 C20-methyltransferase (MNXR32098_i), EC 2.1.1.130
   H(+) + precorrin-3A(7-) + S-adenosyl-L-homocysteine <-> S-adenosyl-L-methionine + dihydrosirohydrochlorin  (intracellular)
   Genes: B479_23590

15. S-adenosyl-L-methionine:precorrin-3B C17-methyltransferase (MNXR4114_i), EC 2.1.1.131
   2 H(+) + precorrin-4(8-) + S-adenosyl-L-homocysteine <-> precorrin-3B(7-) + S-adenosyl-L-methionine  (intracellular)
   Genes: B479_23585

16. S-adenosyl-L-methionine:precorrin-4 C11 methyltransferase (MNXR4113_i), EC 2.1.1.133
   H(+) + precorrin-5(8-) + S-adenosyl-L-homocysteine <-> precorrin-4(8-) + S-adenosyl-L-methionine  (intracellular)
   Genes: B479_14310

17. R05219 (MNXR4564_i), EC 2.1.1.152
   2 H(+) + precorrin-6A + S-adenosyl-L-homocysteine + acetate <-> precorrin-5(8-) + S-adenosyl-L-methionine + H2O  (intracellular)
   Genes: B479_16075

18. S-adenosyl-L-methionine:cobalt-precorrin-5B (C1)-methyltransferase (MNXR60511_i), EC 2.1.1.195
   2 H(+) + S-adenosyl-L-homocysteine + cobalt-precorrin-6A <-> S-adenosyl-L-methionine + Cobalt-precorrin 5B  (intracellular)
   Genes: B479_23610

19. cobalt-precorrin 5A acylhydrolase (MNXR60510_i), EC 3.7.1.12
   H(+) + acetaldehyde + Cobalt-precorrin 5B <-> 2 H(+) + H2O + cobalt-precorrin 5  (intracellular)
   Genes: B479_14305 or B479_23585

20. precorrin-3A,NADH:oxygen oxidoreductase (20-hydroxylating) (MNXR8364_i), EC 1.14.13.83
   H(+) + NADH(2-) + precorrin-3A(7-) + dioxygen <-> precorrin-3B(7-) + H2O + NAD(+)  (intracellular)
   Genes: B479_23600

21. S-Adenosyl-L-methionine:uroporphyrin-III C-methyltransferase (MNXR32398_i), EC 1.3.1.76, 2.1.1.107
   H(+) + NADH(2-) + sirohydrochlorin <-> NAD(+) + dihydrosirohydrochlorin  (intracellular)
   Genes: B479_16960

22. Uroporphyrinogen-III carboxy-lyase (MNXR5288_i), EC 4.1.1.37
   4 H(+) + uroporphyrinogen III(8-) <-> 4 CO(2) + coproporphyrinogen III(4-)  (intracellular)
   Genes: B479_24840

23. Coproporphyrinogen:oxygen oxidoreductase(decarboxylating) (MNXR1272_i), EC 1.3.3.3
   2 H(+) + dioxygen + coproporphyrinogen III(4-) <-> 2 CO(2) + 2 H2O + protoporphyrinogen(2-)  (intracellular)
   Genes: B479_00695 or B479_18175 or B479_24975

24. Uroporphyrinogen I carboxy-lyase (MNXR5289_i), EC 4.1.1.37
   4 H(+) + uroporphyrinogen I <-> 4 CO(2) + coproporphyrinogen I  (intracellular)
   Genes: B479_24840

25. Hydroxymethylbilane hydro-lyase(cyclizing) (MNXR5287_i), EC 4.2.1.75
   H2O + uroporphyrinogen III(8-) <-> preuroporphyrinogen(8-)  (intracellular)
   Genes: B479_01315

26. porphobilinogen:(4-[2-carboxyethyl]-3-[carboxymethyl]pyrrol-2-yl)methyltransferase (hydrolysing) (MNXR2980_i), EC 2.5.1.61, 4.2.1.24, 4.3.1.8
   H2O + 4 porphobilinogen(1-) <-> 4 NH4(+) + preuroporphyrinogen(8-)  (intracellular)
   Genes: B479_01310

27. R05222 (MNXR356_i), EC 2.7.7.62
   H(+) + GTP + adenosylcobinamide phosphate(1-) <-> diphosphate(3-) + adenosylcobinamide-GDP  (intracellular)
   Genes: B479_06425

28. R05223 (MNXR496_i), EC 2.7.8.26
   H(+) + GMP(3-) + adenosylcobalamin <-> adenosylcobinamide-GDP + alpha-ribazole  (intracellular)
   Genes: B479_06440

29. R04594 (MNXR4671_i), EC 3.1.3.73
   alpha-ribazole + phosphate <-> alpha-ribazole 5'-phosphate(2-) + H2O  (intracellular)
   Genes: B479_06435

30. Nicotinate-nucleotide:dimethylbenzimidazole phospho-D-ribosyltransferase (MNXR3837_i), EC 2.4.2.21
   H(+) + alpha-ribazole 5'-phosphate(2-) + nicotinate <-> 5,6-dimethylbenzimidazole + nicotinate beta-D-ribonucleotide  (intracellular)
   Genes: B479_06430

31. protoheme ferro-lyase (protoporphyrin-forming) (MNXR55401_i), EC 4.99.1.1
   2 H(+) + heme b <-> Fe(2+) + Protoporphyrin  (intracellular)
   Genes: B479_04215

32. S-Adenosyl-L-methionine:uroporphyrin-III C-methyltransferase (MNXR55914_i), EC 4.99.1.4
   H(+) + 2 H(+) + siroheme <-> Fe(2+) + sirohydrochlorin  (intracellular)
   Genes: B479_16960

33. Magnesium-protoporphyrin IX chelatase (MNXR55730_i), EC 6.6.1.1
   H2O + ATP + Mg(2+) + Protoporphyrin <-> 3 H(+) + ADP + phosphate + Mg-protoporphyrin  (intracellular)
   Genes: B479_12460

34. 5-aminolevulinate hydro-lyase (adding 5-aminolevulinate and cyclizing; porphobilinogen-forming) (MNXR4380_i), EC 4.2.1.24
   H(+) + 2 H2O + porphobilinogen(1-) <-> 2 5-aminolevulinate  (intracellular)
   Genes: B479_14910

35. Precorrin 8X 11,12-methylmutase (MNXR32101_i), EC 5.4.1.2
   H(+) + precorrin-8X(7-) <-> hydrogenobyrinate  (intracellular)
   Genes: B479_23595

36. R05224 (MNXR36169_i), EC 6.3.5.9
   2 H2O + 2 ATP + 2 L-glutamine zwitterion + hydrogenobyrinate <-> 2 H(+) + 2 ADP + 2 L-glutamate + 2 phosphate + hydrogenobyrinate a,c-diamide  (intracellular)
   Genes: B479_06400

37. cobyrinate:L-glutamine amido-ligase (ADP-forming) (MNXR36227_i), EC 6.3.5.11
   2 H(+) + 2 ADP + 2 L-glutamate + 2 phosphate + cob(II)yrinic acid a,c diamide(4-) <-> cob(II)yrinate(6-) + 2 H2O + 2 ATP + 2 L-glutamine zwitterion  (intracellular)
   Genes: B479_06400

38. R05814 (MNXR55166_i), EC 5.4.1.2
   cob(II)yrinate(6-) <-> cobalt-precorrin-8X  (intracellular)
   Genes: B479_23595

39. R05225 (MNXR36170_i), EC 6.3.5.10
   4 H(+) + 4 ADP + adenosylcobyrate + 4 L-glutamate + 4 phosphate <-> adenosylcob(III)yrinate a,c-diamide + 4 H2O + 4 ATP + 4 L-glutamine zwitterion  (intracellular)
   Genes: B479_06420

40. ATP:cob(I)yrinic acid-a,c-diamide Cobeta-adenosyltransferase (MNXR55175_i), EC 2.5.1.17
   H(+) + ATP + Cob(I)yrinate a,c diamide <-> adenosylcob(III)yrinate a,c-diamide + triphosphate(4-)  (intracellular)
   Genes: B479_06395 or B479_21850

41. ATP:cobinamide Cobeta-adenosyltransferase (MNXR1053_i), EC 2.5.1.17
   H(+) + cob(I)inamide + ATP <-> triphosphate(4-) + adenosylcobinamide  (intracellular)
   Genes: B479_06395 or B479_21850

42. R05221 (MNXR495_i), EC 2.7.1.156
   H(+) + ADP + adenosylcobinamide phosphate(1-) <-> ATP + adenosylcobinamide  (intracellular)
   Genes: B479_06425

43. R06558 (MNXR60183_i), EC 2.7.1.156
   H(+) + GTP + adenosylcobinamide <-> H(+) + GDP(2-) + adenosylcobinamide phosphate(1-)  (intracellular)
   Genes: B479_06425

44. adenosylcobyric acid:(R)-1-aminopropan-2-yl phosphate ligase (MNXR469_i), EC 6.3.1.10
   H(+) + ADP + adenosylcobinamide phosphate(1-) + phosphate <-> (R)-1-ammoniopropan-2-yl phosphate(1-) + ATP + adenosylcobyrate  (intracellular)
   Genes: B479_06410 or B479_06415

45. adenosylcobyric acid:(R)-1-aminopropan-2-ol ligase (ADP-forming) (MNXR468_i), EC 6.3.1.10
   H(+) + adenosylcobinamide + ADP + phosphate <-> (2R)-2-hydroxypropylammonium + ATP + adenosylcobyrate  (intracellular)
   Genes: B479_06410 or B479_06415

46. adenosylcobinamide amidohydrolase (MNXR494_i), EC 3.5.1.90
   H2O + adenosylcobinamide <-> (2R)-2-hydroxypropylammonium + adenosylcobyrate  (intracellular)
   Genes: B479_06410 or B479_06415

47. hydrogenobyrinic-acid-a,c-diamide:cobalt cobalt-ligase (ADP-forming) (MNXR55153_i), EC 6.6.1.2
   H2O + ATP + Co(2+) + hydrogenobyrinate a,c-diamide <-> 3 H(+) + ADP + phosphate + cob(II)yrinic acid a,c diamide(4-)  (intracellular)
   Genes: B479_12455